Methionine Metabolism in Wolbachia endosymbiont of Drosophila melanogaster wMel
Subsystem of EMBL GEMs Wolbachia endosymbiont of Drosophila melanogaster wMel, a genome-scale metabolic model of Wolbachia endosymbiont of Drosophila melanogaster wMel. It holds 4 reactions and 2 genes.
The model file names no subsystems; reactions are grouped by the subsystem or pathway that their identifiers have in BiGG, VMH, KEGG or MetaCyc, so a group may be only a fragment of its pathway.

1. Methionine adenosyltransferase (METAT), EC 2.5.1.6
   ATP + H2O + L-Methionine → S-Adenosyl-L-methionine + Phosphate + Diphosphate  (cytosol)
   Genes: metK [WP_010962389_1]

2. Cytosine 5 methyltransferase (CYTOM), EC 2.1.1.37
   S-Adenosyl-L-methionine + Cytosine ⇌ S-Adenosyl-L-homocysteine + H+ + 5-Methylcytosine  (cytosol)

3. Cystathionine b-lyase (CYSTL), EC 4.4.1.8
   L-Cystathionine + H2O → L-Homocysteine + Ammonium + Pyruvate  (cytosol)
   Genes: WP_010962928.1

4. Cystathionine beta synthase (CYSTS), EC 4.2.1.22
   L-Homocysteine + L-Serine → L-Cystathionine + H2O  (cytosol)

Genes: WP_010962928.1, metK